EMBL GEMs Campylobacter jejuni isolate W1: Threonine and Lysine Metabolism
Organism: Campylobacter jejuni isolate W1
13 reactions and 13 genes.
The model file names no subsystems; reactions are grouped by the subsystem or pathway that their identifiers have in BiGG, VMH, KEGG or MetaCyc, so a group may be only a fragment of its pathway.

reaction | equation | compartment | EC | gene rule | PMID
Aspartate kinase | L-Aspartate + ATP ⇌ 4-Phospho-L-aspartate + ADP | cytosol | 2.7.2.4 | WP_087724359.1 | -
Aspartate-semialdehyde dehydrogenase | L-Aspartate 4-semialdehyde + NADP+ + Phosphate ⇌ 4-Phospho-L-aspartate + H+ + NADPH | cytosol | 1.2.1.11 | WP_087723214.1 | -
L-allo-threonine dehydrogenase | L-Allo-threonine + NADP+ ⇌ L-2-Amino-3-oxobutanoate + H+ + NADPH | cytosol | 1.1.1.381 | WP_087722641.1 | -
Homoserine dehydrogenase (NADPH) | L-Homoserine + NADP+ ⇌ L-Aspartate 4-semialdehyde + H+ + NADPH | cytosol | 1.1.1.3 | WP_087725022.1 | -
Dihydrodipicolinate synthase | L-Aspartate 4-semialdehyde + Pyruvate → 2,3-Dihydrodipicolinate + H+ + 2 H2O | cytosol | - | WP_087724231.1 or WP_087725419.1 | -
Dihydrodipicolinate reductase (NADPH) | 2,3-Dihydrodipicolinate + H+ + NADPH → NADP+ + 2,3,4,5-Tetrahydrodipicolinate | cytosol | 1.3.1.26 | WP_087723753.1 | -
Tetrahydrodipicolinate succinylase | H2O + Succinyl-CoA + 2,3,4,5-Tetrahydrodipicolinate → CoA + N-Succinyl-2-L-amino-6-oxoheptanedioate | cytosol | 2.3.1.117 | WP_087725047.1 | -
Succinyldiaminopimelate transaminase | 2-Oxoglutarate + N-Succinyl-LL-2,6-diaminoheptanedioate ⇌ L-Glutamate + N-Succinyl-2-L-amino-6-oxoheptanedioate | cytosol | 2.6.1.17 | - | -
Homoserine kinase | ATP + L-Homoserine → ADP + H+ + O-Phospho-L-homoserine | cytosol | 2.7.1.39 | WP_087723351.1 | -
Threonine synthase | H2O + O-Phospho-L-homoserine → Phosphate + L-Threonine | cytosol | 4.2.3.1 | WP_087725439.1 | -
Succinyl-diaminopimelate desuccinylase | H2O + N-Succinyl-LL-2,6-diaminoheptanedioate → LL-2,6-Diaminoheptanedioate + Succinate | cytosol | 3.5.1.18 | WP_087722896.1 | -
Diaminopimelate epimerase | LL-2,6-Diaminoheptanedioate ⇌ Meso-2,6-Diaminoheptanedioate | cytosol | 5.1.1.7 | WP_087725384.1 | -
Diaminopimelate decarboxylase | Meso-2,6-Diaminoheptanedioate + H+ → CO2 + L-Lysine | cytosol | 4.1.1.20 | WP_087723052.1 | -